Metabolic pathways - Flavobacterium anhuiense (part 3 of 7)
KEGG pathway fjg01100
Organism: Flavobacterium anhuiense (Prokaryotes > Bacteria > Bacteroidota > Flavobacterium)
Genes are placed on KEGG's reference pathway by orthology. The organism may not use every step.

C10-C20 isoprenoid biosynthesis, bacteria (module M00364, complete in this genome):
2) Geranyl diphosphate + Isopentenyl diphosphate <=> trans,trans-Farnesyl diphosphate. Geranyl diphosphate + Isopentenyl diphosphate <=> Diphosphate + trans,trans-Farnesyl diphosphate (R02003, EC 2.5.1.10). Catalysed by geranylgeranyl diphosphate synthase, type II: BB050_01369.
3) trans,trans-Farnesyl diphosphate + Isopentenyl diphosphate <=> Geranylgeranyl diphosphate. trans,trans-Farnesyl diphosphate + Isopentenyl diphosphate <=> Diphosphate + Geranylgeranyl diphosphate (R02061, EC 2.5.1.29). Catalysed by geranylgeranyl diphosphate synthase, type II: BB050_01369.

Proline biosynthesis, glutamate => proline (module M00015, complete in this genome):
1) L-Glutamate <=> L-Glutamyl 5-phosphate. ATP + L-Glutamate <=> ADP + L-Glutamyl 5-phosphate (R00239, EC 2.7.2.11). Catalysed by glutamate 5-kinase: proB (BB050_04252).
2) L-Glutamyl 5-phosphate <=> L-Glutamate 5-semialdehyde. L-Glutamate 5-semialdehyde + Orthophosphate + NADP+ <=> L-Glutamyl 5-phosphate + NADPH + H+ (R03313, EC 1.2.1.41). Catalysed by glutamate-5-semialdehyde dehydrogenase: proA (BB050_04253).
3) L-Glutamate 5-semialdehyde <=> (S)-1-Pyrroline-5-carboxylate. L-Glutamate 5-semialdehyde <=> (S)-1-Pyrroline-5-carboxylate + H2O (R03314). Non-enzymatic.
4) (S)-1-Pyrroline-5-carboxylate <=> L-Proline. Reaction R01251 (proC), as in step 3 of module M00972.

Phosphatidylethanolamine (PE) biosynthesis, PA => PS => PE (module M00093, complete in this genome):
1) Phosphatidate <=> CDP-diacylglycerol. CTP + Phosphatidate <=> Diphosphate + CDP-diacylglycerol (R01799, EC 2.7.7.41). Catalysed by phosphatidate cytidylyltransferase: cdsA (BB050_00047).
2) CDP-diacylglycerol <=> Phosphatidylserine. CDP-diacylglycerol + L-Serine <=> CMP + Phosphatidylserine (R01800, EC 2.7.8.8). Catalysed by CDP-diacylglycerol---serine O-phosphatidyltransferase: BB050_02227.
3) Phosphatidylserine <=> Phosphatidylethanolamine. Phosphatidylserine <=> Phosphatidylethanolamine + CO2 (R02055, EC 4.1.1.65). Catalysed by phosphatidylserine decarboxylase: psd (BB050_00048).

Glycogen biosynthesis, glucose-1P => glycogen/starch (module M00854, complete in this genome):
1) D-Glucose 1-phosphate <=> UDP-glucose. Reaction R00289. No gene is listed for this step.
2) UDP-glucose <=> Amylose. Reaction R00292. No gene is listed for this step.
3) From the substrate of step 1: D-Glucose 1-phosphate <=> ADP-glucose. ATP + D-Glucose 1-phosphate <=> Diphosphate + ADP-glucose (R00948, EC 2.7.7.27). Catalysed by glucose-1-phosphate adenylyltransferase: glgC_2 (BB050_03638).
4) ADP-glucose <=> Amylose. ADP-glucose + Amylose <=> ADP + Amylose (R02421, EC 2.4.1.21). Catalysed by starch synthase: glgA_2 (BB050_01755), glgA_3 (BB050_03637).
5) Amylose <=> Starch (R02110, EC 2.4.1.18). Catalysed by 1,4-alpha-glucan branching enzyme: glgB (BB050_03639).

GDP-Man biosynthesis, Fru-6P => GDP-Man (module M01000, complete in this genome):
1) D-Fructose 6-phosphate <=> D-Mannose 6-phosphate. D-Mannose 6-phosphate <=> D-Fructose 6-phosphate (R00772, EC 5.3.1.8). Catalysed by mannose-6-phosphate isomerase: yvyI (BB050_02247).
2) D-Mannose 6-phosphate <=> D-Mannose 1-phosphate (R01818, EC 5.4.2.8). Catalysed by phosphomannomutase: algC (BB050_03085).
3) D-Mannose 1-phosphate <=> GDP-mannose. GTP + D-Mannose 1-phosphate <=> Diphosphate + GDP-mannose (R00885, EC 2.7.7.13). Catalysed by mannose-1-phosphate guanylyltransferase: algA (BB050_02162).

Phosphate acetyltransferase-acetate kinase pathway, acetyl-CoA => acetate (module M00579, complete in this genome):
1) Acetyl-CoA <=> Acetyl phosphate. Acetyl-CoA + Orthophosphate <=> CoA + Acetyl phosphate (R00230, EC 2.3.1.8). Catalysed by phosphate acetyltransferase: pta_1 (BB050_00014).
2) Acetyl phosphate <=> Acetate. ATP + Acetate <=> ADP + Acetyl phosphate (R00315, EC 2.7.2.1). Catalysed by acetate kinase: ackA_1 (BB050_00013).

GDP-L-Fuc biosynthesis, GDP-Man => GDP-L-Fuc (module M01016, complete in this genome):
1) GDP-mannose <=> GDP-4-dehydro-6-deoxy-D-mannose. GDP-mannose <=> GDP-4-dehydro-6-deoxy-D-mannose + H2O (R00888, EC 4.2.1.47). Catalysed by GDPmannose 4,6-dehydratase: gmd (BB050_02181).
2) GDP-4-dehydro-6-deoxy-D-mannose <=> GDP-L-fucose. GDP-L-fucose + NADP+ <=> GDP-4-dehydro-6-deoxy-D-mannose + NADPH + H+ (R05692, EC 1.1.1.271). Catalysed by GDP-L-fucose synthase: fcl (BB050_02182).

beta-Oxidation (module M00087, partly present):
1) Palmitoyl-CoA <=> trans-Hexadec-2-enoyl-CoA. Palmitoyl-CoA + FAD <=> trans-Hexadec-2-enoyl-CoA + FADH2 (R01279, EC 1.3.3.6). Catalysed by acyl-CoA oxidase: mmgC_2 (BB050_04220).
2) trans-Hexadec-2-enoyl-CoA <=> (S)-3-Hydroxyhexadecanoyl-CoA. Reaction R04738. No gene is listed for this step.
3) (S)-3-Hydroxyhexadecanoyl-CoA <=> 3-Oxopalmitoyl-CoA. (S)-3-Hydroxyhexadecanoyl-CoA + NAD+ <=> 3-Oxopalmitoyl-CoA + NADH + H+ (R04737, EC 1.1.1.35). Catalysed by 3-hydroxyacyl-CoA dehydrogenase: fadN (BB050_02848).
4) 3-Oxopalmitoyl-CoA <=> Tetradecanoyl-CoA + Acetyl-CoA. Tetradecanoyl-CoA + Acetyl-CoA <=> CoA + 3-Oxopalmitoyl-CoA (R03991, EC 2.3.1.16). Catalysed by acetyl-CoA acyltransferase: fadA (BB050_02847).
5) Tetradecanoyl-CoA <=> trans-Tetradec-2-enoyl-CoA. Tetradecanoyl-CoA + FAD <=> trans-Tetradec-2-enoyl-CoA + FADH2 (R03990, EC 1.3.3.6). Catalysed by acyl-CoA oxidase: mmgC_2.
6) trans-Tetradec-2-enoyl-CoA <=> (S)-3-Hydroxytetradecanoyl-CoA. Reaction R04740. No gene is listed for this step.
7) (S)-3-Hydroxytetradecanoyl-CoA <=> 3-Oxotetradecanoyl-CoA. (S)-3-Hydroxytetradecanoyl-CoA + NAD+ <=> 3-Oxotetradecanoyl-CoA + NADH (R04739, EC 1.1.1.35). Catalysed by 3-hydroxyacyl-CoA dehydrogenase: fadN.
8) 3-Oxotetradecanoyl-CoA <=> Lauroyl-CoA + Acetyl-CoA. Lauroyl-CoA + Acetyl-CoA <=> CoA + 3-Oxotetradecanoyl-CoA (R03858, EC 2.3.1.16). Catalysed by acetyl-CoA acyltransferase: fadA.
9) Lauroyl-CoA <=> 2-trans-Dodecenoyl-CoA. Lauroyl-CoA + FAD <=> 2-trans-Dodecenoyl-CoA + FADH2 (R03857, EC 1.3.3.6). Catalysed by acyl-CoA oxidase: mmgC_2.
10) 2-trans-Dodecenoyl-CoA <=> (S)-3-Hydroxydodecanoyl-CoA. Reaction R04170. No gene is listed for this step.
11) (S)-3-Hydroxydodecanoyl-CoA <=> 3-Oxododecanoyl-CoA. (S)-3-Hydroxydodecanoyl-CoA + NAD+ <=> 3-Oxododecanoyl-CoA + NADH + H+ (R04741, EC 1.1.1.35). Catalysed by 3-hydroxyacyl-CoA dehydrogenase: fadN.
12) 3-Oxododecanoyl-CoA <=> Decanoyl-CoA + Acetyl-CoA. Decanoyl-CoA + Acetyl-CoA <=> CoA + 3-Oxododecanoyl-CoA (R04742, EC 2.3.1.16). Catalysed by acetyl-CoA acyltransferase: fadA.
13) Decanoyl-CoA <=> trans-Dec-2-enoyl-CoA. Decanoyl-CoA + FAD <=> trans-Dec-2-enoyl-CoA + FADH2 (R04754, EC 1.3.3.6). Catalysed by acyl-CoA oxidase: mmgC_2.
14) trans-Dec-2-enoyl-CoA <=> (S)-Hydroxydecanoyl-CoA. Reaction R04744. No gene is listed for this step.
15) (S)-Hydroxydecanoyl-CoA <=> 3-Oxodecanoyl-CoA. (S)-Hydroxydecanoyl-CoA + NAD+ <=> 3-Oxodecanoyl-CoA + NADH + H+ (R04743, EC 1.1.1.35). Catalysed by 3-hydroxyacyl-CoA dehydrogenase: fadN.
16) 3-Oxodecanoyl-CoA <=> Octanoyl-CoA + Acetyl-CoA. Octanoyl-CoA + Acetyl-CoA <=> CoA + 3-Oxodecanoyl-CoA (R03778, EC 2.3.1.16). Catalysed by acetyl-CoA acyltransferase: fadA.
17) Octanoyl-CoA <=> trans-Oct-2-enoyl-CoA. Octanoyl-CoA + FAD <=> trans-Oct-2-enoyl-CoA + FADH2 (R03777, EC 1.3.3.6). Catalysed by acyl-CoA oxidase: mmgC_2.
18) trans-Oct-2-enoyl-CoA <=> (S)-3-Hydroxyoctanoyl-CoA. Reaction R04746. No gene is listed for this step.
19) (S)-3-Hydroxyoctanoyl-CoA <=> 3-Oxooctanoyl-CoA. (S)-3-Hydroxyoctanoyl-CoA + NAD+ <=> 3-Oxooctanoyl-CoA + NADH + H+ (R04745, EC 1.1.1.35). Catalysed by 3-hydroxyacyl-CoA dehydrogenase: fadN.
20) 3-Oxooctanoyl-CoA <=> Hexanoyl-CoA + Acetyl-CoA. Hexanoyl-CoA + Acetyl-CoA <=> CoA + 3-Oxooctanoyl-CoA (R04747, EC 2.3.1.16). Catalysed by acetyl-CoA acyltransferase: fadA.
21) Hexanoyl-CoA <=> trans-Hex-2-enoyl-CoA. Hexanoyl-CoA + FAD <=> trans-Hex-2-enoyl-CoA + FADH2 (R04751, EC 1.3.3.6). Catalysed by acyl-CoA oxidase: mmgC_2.
22) trans-Hex-2-enoyl-CoA <=> (S)-Hydroxyhexanoyl-CoA. Reaction R04749. No gene is listed for this step.
23) (S)-Hydroxyhexanoyl-CoA <=> 3-Oxohexanoyl-CoA. (S)-Hydroxyhexanoyl-CoA + NAD+ <=> 3-Oxohexanoyl-CoA + NADH + H+ (R04748, EC 1.1.1.35). Catalysed by 3-hydroxyacyl-CoA dehydrogenase: fadN.
24) 3-Oxohexanoyl-CoA <=> Butanoyl-CoA + Acetyl-CoA. Acetyl-CoA + Butanoyl-CoA <=> CoA + 3-Oxohexanoyl-CoA (R01177, EC 2.3.1.16, 2.3.1.9). Catalysed by acetyl-CoA C-acetyltransferase: BB050_02977, fadI (BB050_04161); acetyl-CoA acyltransferase: fadA.
25) Butanoyl-CoA <=> Crotonoyl-CoA. Butanoyl-CoA + FAD <=> FADH2 + Crotonoyl-CoA (R01175, EC 1.3.3.6). Catalysed by acyl-CoA oxidase: mmgC_2.
26) Crotonoyl-CoA <=> (S)-3-Hydroxybutanoyl-CoA. (S)-3-Hydroxybutanoyl-CoA <=> Crotonoyl-CoA + H2O (R03026, EC 4.2.1.150). Catalysed by short-chain-enoyl-CoA hydratase: echA8 (BB050_01669).
27) (S)-3-Hydroxybutanoyl-CoA <=> Acetoacetyl-CoA. (S)-3-Hydroxybutanoyl-CoA + NAD+ <=> Acetoacetyl-CoA + NADH + H+ (R01975, EC 1.1.1.35). Catalysed by 3-hydroxyacyl-CoA dehydrogenase: fadN.
28) Acetoacetyl-CoA <=> Acetyl-CoA. 2 Acetyl-CoA <=> CoA + Acetoacetyl-CoA (R00238, EC 2.3.1.16, 2.3.1.9). Catalysed by acetyl-CoA C-acetyltransferase: BB050_02977, fadI; acetyl-CoA acyltransferase: fadA.

Tetrahydrofolate biosynthesis, GTP => THF (module M00126, partly present):
1) GTP <=> Formamidopyrimidine nucleoside triphosphate. GTP + H2O <=> Formamidopyrimidine nucleoside triphosphate (R00428, EC 3.5.4.16). Catalysed by GTP cyclohydrolase IA: folE (BB050_00371).
2) Formamidopyrimidine nucleoside triphosphate <=> 2,5-Diaminopyrimidine nucleoside triphosphate. Formamidopyrimidine nucleoside triphosphate + H2O <=> 2,5-Diaminopyrimidine nucleoside triphosphate + Formate (R05046, EC 3.5.4.16). Catalysed by GTP cyclohydrolase IA: folE.
3) 2,5-Diaminopyrimidine nucleoside triphosphate <=> 2,5-Diamino-6-(5'-triphosphoryl-3',4'-trihydroxy-2'-oxopentyl)-amino-4-oxopyrimidine (R05048, EC 3.5.4.16). Catalysed by GTP cyclohydrolase IA: folE.
4) 2,5-Diamino-6-(5'-triphosphoryl-3',4'-trihydroxy-2'-oxopentyl)-amino-4-oxopyrimidine <=> 7,8-Dihydroneopterin 3'-triphosphate. 7,8-Dihydroneopterin 3'-triphosphate + H2O <=> 2,5-Diamino-6-(5'-triphosphoryl-3',4'-trihydroxy-2'-oxopentyl)-amino-4-oxopyrimidine (R04639, EC 3.5.4.16). Catalysed by GTP cyclohydrolase IA: folE.
5) 7,8-Dihydroneopterin 3'-triphosphate <=> Dihydroneopterin phosphate. Reaction R04638. No gene is listed for this step.
6) Dihydroneopterin phosphate <=> 7,8-Dihydroneopterin. Reaction R04621. No gene is listed for this step.
* Alternative to steps 5-6: 7,8-Dihydroneopterin 3'-triphosphate <=> 7,8-Dihydroneopterin. 7,8-Dihydroneopterin 3'-triphosphate + 3 H2O <=> 7,8-Dihydroneopterin + 3 Orthophosphate (R04620, EC 3.1.3.1). Catalysed by alkaline phosphatase: phoA (BB050_00580).
7) 7,8-Dihydroneopterin <=> 6-(Hydroxymethyl)-7,8-dihydropterin. 7,8-Dihydroneopterin <=> Glycolaldehyde + 6-(Hydroxymethyl)-7,8-dihydropterin (R03504, EC 4.1.2.25). Catalysed by 7,8-dihydroneopterin aldolase/epimerase/oxygenase: folB (BB050_01596).
8) 6-(Hydroxymethyl)-7,8-dihydropterin <=> 6-Hydroxymethyl-7,8-dihydropterin diphosphate. Reaction R03503. No gene is listed for this step.
9) From the product of step 7: 6-(Hydroxymethyl)-7,8-dihydropterin <=> Dihydropteroate. 6-(Hydroxymethyl)-7,8-dihydropterin + 4-Aminobenzoate <=> Dihydropteroate + H2O (R03066, EC 2.5.1.15). Catalysed by dihydropteroate synthase: folP (BB050_04321).
10) From the product of step 8: 6-Hydroxymethyl-7,8-dihydropterin diphosphate <=> Dihydropteroate. 6-Hydroxymethyl-7,8-dihydropterin diphosphate + 4-Aminobenzoate <=> Diphosphate + Dihydropteroate (R03067, EC 2.5.1.15). Catalysed by dihydropteroate synthase: folP.
11) Dihydropteroate <=> Dihydrofolate. ATP + Dihydropteroate + L-Glutamate <=> ADP + Orthophosphate + Dihydrofolate (R02237, EC 6.3.2.12, 6.3.2.17). Catalysed by dihydrofolate synthase / folylpolyglutamate synthase: fgs (BB050_02061).
12) Dihydrofolate <=> Tetrahydrofolate. Tetrahydrofolate + NAD+ <=> Dihydrofolate + NADH + H+ (R00936, EC 1.5.1.3). Catalysed by dihydrofolate reductase: dfrA (BB050_01150). Alternatively: Tetrahydrofolate + NADP+ <=> Dihydrofolate + NADPH + H+ (R00939, EC 1.5.1.3). Catalysed by dihydrofolate reductase: dfrA.

KDO2-lipid A biosynthesis, Raetz pathway, LpxL-LpxM type (module M00060, partly present):
1) UDP-N-acetyl-alpha-D-glucosamine <=> UDP-3-O-(3-hydroxytetradecanoyl)-N-acetylglucosamine. (3R)-3-Hydroxytetradecanoyl-[acyl-carrier protein] + UDP-N-acetyl-alpha-D-glucosamine <=> Acyl-carrier protein + UDP-3-O-(3-hydroxytetradecanoyl)-N-acetylglucosamine (R04567, EC 2.3.1.129). Catalysed by UDP-N-acetylglucosamine acyltransferase: lpxA_2 (BB050_03812).
2) UDP-3-O-(3-hydroxytetradecanoyl)-N-acetylglucosamine <=> UDP-3-O-(3-hydroxytetradecanoyl)-D-glucosamine. UDP-3-O-(3-hydroxytetradecanoyl)-N-acetylglucosamine + H2O <=> UDP-3-O-(3-hydroxytetradecanoyl)-D-glucosamine + Acetate (R04587, EC 3.5.1.108). Catalysed by UDP-3-O-[3-hydroxymyristoyl] N-acetylglucosamine deacetylase / 3-hydroxyacyl-[acyl-carrier-protein] dehydratase: lpxC.
3) UDP-3-O-(3-hydroxytetradecanoyl)-D-glucosamine <=> UDP-2,3-bis(3-hydroxytetradecanoyl)glucosamine. UDP-3-O-(3-hydroxytetradecanoyl)-D-glucosamine + (3R)-3-Hydroxytetradecanoyl-[acyl-carrier protein] <=> UDP-2,3-bis(3-hydroxytetradecanoyl)glucosamine + Acyl-carrier protein (R04550, EC 2.3.1.191). Catalysed by UDP-3-O-[3-hydroxymyristoyl] glucosamine N-acyltransferase: lpxD_1 (BB050_00109), lpxD_2 (BB050_03810), lpxD_3 (BB050_03814).
4) UDP-2,3-bis(3-hydroxytetradecanoyl)glucosamine <=> Lipid X. UDP-2,3-bis(3-hydroxytetradecanoyl)glucosamine + H2O <=> UMP + Lipid X (R04549, EC 3.6.1.54). Catalysed by UDP-2,3-diacylglucosamine hydrolase: lpxH_1 (BB050_01927).
5) UDP-2,3-bis(3-hydroxytetradecanoyl)glucosamine + Lipid X <=> Lipid A disaccharide. UDP-2,3-bis(3-hydroxytetradecanoyl)glucosamine + Lipid X <=> UDP + Lipid A disaccharide (R04606, EC 2.4.1.182). Catalysed by lipid-A-disaccharide synthase: lpxB (BB050_01188).
6) Lipid A disaccharide <=> 2,3,2'3'-Tetrakis(3-hydroxytetradecanoyl)-D-glucosaminyl-1,6-beta-D-glucosamine 1,4'-bisphosphate. ATP + Lipid A disaccharide <=> ADP + 2,3,2'3'-Tetrakis(3-hydroxytetradecanoyl)-D-glucosaminyl-1,6-beta-D-glucosamine 1,4'-bisphosphate (R04657, EC 2.7.1.130). Catalysed by tetraacyldisaccharide 4'-kinase: lpxK (BB050_02289).
7) 2,3,2'3'-Tetrakis(3-hydroxytetradecanoyl)-D-glucosaminyl-1,6-beta-D-glucosamine 1,4'-bisphosphate <=> 3-Deoxy-D-manno-octulosonyl-lipid IV(A). 2,3,2'3'-Tetrakis(3-hydroxytetradecanoyl)-D-glucosaminyl-1,6-beta-D-glucosamine 1,4'-bisphosphate + CMP-3-deoxy-D-manno-octulosonate <=> 3-Deoxy-D-manno-octulosonyl-lipid IV(A) + CMP (R04658, EC 2.4.99.12). Catalysed by 3-deoxy-D-manno-octulosonic-acid transferase: waaA (BB050_00882).
8) 3-Deoxy-D-manno-octulosonyl-lipid IV(A) <=> KDO2-lipid IVA. 3-Deoxy-D-manno-octulosonyl-lipid IV(A) + CMP-3-deoxy-D-manno-octulosonate <=> KDO2-lipid IVA + CMP (R05074, EC 2.4.99.13). Catalysed by 3-deoxy-D-manno-octulosonic-acid transferase: waaA.
9) KDO2-lipid IVA <=> Lauroyl-KDO2-lipid IV(A). Dodecanoyl-[acyl-carrier protein] + KDO2-lipid IVA <=> Lauroyl-KDO2-lipid IV(A) + Acyl-carrier protein (R05146, EC 2.3.1.241). Catalysed by Kdo2-lipid IVA lauroyltransferase/acyltransferase: htrB (BB050_03087).
10) Lauroyl-KDO2-lipid IV(A) <=> KDO2-lipid A. Reaction R05075. No gene is listed for this step.

Glycolysis (Embden-Meyerhof pathway), glucose => pyruvate (module M00001, partly present):
1) alpha-D-Glucose <=> alpha-D-Glucose 6-phosphate. Reaction R01786 or R02189 or R09085. No gene is listed for this step.
2) alpha-D-Glucose 6-phosphate <=> D-Fructose 6-phosphate. Reaction R13199 (pgi), as in step 9 of module M00004.
3) D-Fructose 6-phosphate <=> D-Fructose 1,6-bisphosphate. ATP + D-Fructose 6-phosphate <=> ADP + D-Fructose 1,6-bisphosphate (R00756, EC 2.7.1.11). Catalysed by 6-phosphofructokinase 1: pfkA (BB050_02999).
4) D-Fructose 1,6-bisphosphate <=> Glycerone phosphate + D-Glyceraldehyde 3-phosphate. Reaction R01068 (fda, fbaA), as in step 7 of module M00003.
5) Glycerone phosphate <=> D-Glyceraldehyde 3-phosphate. Reaction R01015 (pgk_tpi), as in step 6 of module M00003.
6) D-Glyceraldehyde 3-phosphate <=> 3-Phospho-D-glyceroyl phosphate. Reaction R01061 (gap_1, gap_2, gapA), as in step 5 of module M00003.
7) 3-Phospho-D-glyceroyl phosphate <=> 3-Phospho-D-glycerate. Reaction R01512 (pgk), as in step 4 of module M00003.
8) 3-Phospho-D-glycerate <=> 2-Phospho-D-glycerate. Reaction R01518 (gpmI_2), as in step 3 of module M00003.
9) 2-Phospho-D-glycerate <=> Phosphoenolpyruvate. Reaction R00658 (eno), as in step 2 of module M00003.
10) Phosphoenolpyruvate <=> Pyruvate. ATP + Pyruvate <=> ADP + Phosphoenolpyruvate (R00200, EC 2.7.1.40). Catalysed by pyruvate kinase: pyk (BB050_01460).

Lysine biosynthesis, succinyl-DAP pathway, aspartate => lysine (module M00016, partly present):
1) L-Aspartate <=> 4-Phospho-L-aspartate. Reaction R00480 (lysC, thrA_1, thrA_2), as in step 1 of module M00527.
2) 4-Phospho-L-aspartate <=> L-Aspartate 4-semialdehyde. Reaction R02291 (asd), as in step 2 of module M00527.
3) L-Aspartate 4-semialdehyde <=> (2S,4S)-4-Hydroxy-2,3,4,5-tetrahydrodipicolinate. Reaction R10147 (dapA), as in step 3 of module M00527.
4) (2S,4S)-4-Hydroxy-2,3,4,5-tetrahydrodipicolinate <=> 2,3,4,5-Tetrahydrodipicolinate. Reaction R04198 (dapB_1, dapB_2), as in step 4 of module M00527. Alternatively: Reaction R04199 (dapB_1, dapB_2), as in step 4 of module M00527.
5) 2,3,4,5-Tetrahydrodipicolinate <=> N-Succinyl-2-L-amino-6-oxoheptanedioate. Succinyl-CoA + 2,3,4,5-Tetrahydrodipicolinate + H2O <=> CoA + N-Succinyl-2-L-amino-6-oxoheptanedioate (R04365, EC 2.3.1.117). Catalysed by 2,3,4,5-tetrahydropyridine-2,6-dicarboxylate N-succinyltransferase: dapD (BB050_00131).
6) N-Succinyl-2-L-amino-6-oxoheptanedioate <=> N-Succinyl-LL-2,6-diaminoheptanedioate. N-Succinyl-LL-2,6-diaminoheptanedioate + 2-Oxoglutarate <=> N-Succinyl-2-L-amino-6-oxoheptanedioate + L-Glutamate (R04475, EC 2.6.1.17). Catalysed by acetylornithine/N-succinyldiaminopimelate aminotransferase: argD_1 (BB050_00054), argD_2 (BB050_04254).
7) N-Succinyl-LL-2,6-diaminoheptanedioate <=> LL-2,6-Diaminoheptanedioate. Reaction R02734. No gene is listed for this step.
8) LL-2,6-Diaminoheptanedioate <=> meso-2,6-Diaminoheptanedioate. Reaction R02735 (dapF), as in step 6 of module M00527.
9) meso-2,6-Diaminoheptanedioate <=> L-Lysine. Reaction R00451 (lysA), as in step 7 of module M00527.

Riboflavin biosynthesis, plants and bacteria, GTP => riboflavin/FMN/FAD (module M00125, partly present):
1) GTP <=> 2,5-Diamino-6-(5-phospho-D-ribosylamino)pyrimidin-4(3H)-one. GTP + 4 H2O <=> Formate + 2,5-Diamino-6-(5-phospho-D-ribosylamino)pyrimidin-4(3H)-one + 2 Orthophosphate (R00425, EC 3.5.4.25). Catalysed by 3,4-dihydroxy 2-butanone 4-phosphate synthase / GTP cyclohydrolase II: ribBA (BB050_00534).
2) 2,5-Diamino-6-(5-phospho-D-ribosylamino)pyrimidin-4(3H)-one <=> 5-Amino-6-(5'-phosphoribosylamino)uracil. 2,5-Diamino-6-(5-phospho-D-ribosylamino)pyrimidin-4(3H)-one + H2O <=> 5-Amino-6-(5'-phosphoribosylamino)uracil + Ammonia (R03459, EC 3.5.4.26). Catalysed by diaminohydroxyphosphoribosylaminopyrimidine deaminase / 5-amino-6-(5-phosphoribosylamino)uracil reductase: ribD (BB050_02513).
3) 5-Amino-6-(5'-phosphoribosylamino)uracil <=> 5-Amino-6-(5'-phospho-D-ribitylamino)uracil. 5-Amino-6-(5'-phospho-D-ribitylamino)uracil + NADP+ <=> 5-Amino-6-(5'-phosphoribosylamino)uracil + NADPH + H+ (R03458, EC 1.1.1.193). Catalysed by diaminohydroxyphosphoribosylaminopyrimidine deaminase / 5-amino-6-(5-phosphoribosylamino)uracil reductase: ribD.
4) 5-Amino-6-(5'-phospho-D-ribitylamino)uracil <=> 5-Amino-6-(1-D-ribitylamino)uracil. Reaction R07280. No gene is listed for this step.
5) New starting compound: D-Ribulose 5-phosphate <=> L-3,4-Dihydroxybutan-2-one 4-phosphate. D-Ribulose 5-phosphate <=> L-3,4-Dihydroxybutan-2-one 4-phosphate + Formate (R07281, EC 4.1.99.12). Catalysed by 3,4-dihydroxy 2-butanone 4-phosphate synthase / GTP cyclohydrolase II: ribBA.
6) 5-Amino-6-(1-D-ribitylamino)uracil + L-3,4-Dihydroxybutan-2-one 4-phosphate <=> 6,7-Dimethyl-8-(D-ribityl)lumazine. 5-Amino-6-(1-D-ribitylamino)uracil + L-3,4-Dihydroxybutan-2-one 4-phosphate <=> 6,7-Dimethyl-8-(D-ribityl)lumazine + 2 H2O + Orthophosphate (R04457, EC 2.5.1.78). Catalysed by 6,7-dimethyl-8-ribityllumazine synthase: ribH (BB050_02307).
7) 6,7-Dimethyl-8-(D-ribityl)lumazine <=> Riboflavin. 2 6,7-Dimethyl-8-(D-ribityl)lumazine <=> Riboflavin + 5-Amino-6-(1-D-ribitylamino)uracil (R00066, EC 2.5.1.9). Catalysed by riboflavin synthase: ribE (BB050_01898).
8) Riboflavin <=> FMN. ATP + Riboflavin <=> ADP + FMN (R00549, EC 2.7.1.26). Catalysed by riboflavin kinase / FMN adenylyltransferase: ribF (BB050_01772).
9) FMN <=> FAD. ATP + FMN <=> Diphosphate + FAD (R00161, EC 2.7.7.2). Catalysed by riboflavin kinase / FMN adenylyltransferase: ribF.

Menaquinone biosynthesis, chorismate (+ polyprenyl-PP) => menaquinol (module M00116, partly present):
1) Chorismate <=> Isochorismate (R01717, EC 5.4.4.2). Catalysed by isochorismate synthase: pchA (BB050_02869).
2) Isochorismate <=> 2-Succinyl-5-enolpyruvyl-6-hydroxy-3-cyclohexene-1-carboxylate. Isochorismate + 2-Oxoglutarate <=> 2-Succinyl-5-enolpyruvyl-6-hydroxy-3-cyclohexene-1-carboxylate + CO2 (R08165, EC 2.2.1.9). Catalysed by 2-succinyl-5-enolpyruvyl-6-hydroxy-3-cyclohexene-1-carboxylate synthase: menD (BB050_03694).
3) 2-Succinyl-5-enolpyruvyl-6-hydroxy-3-cyclohexene-1-carboxylate <=> (1R,6R)-6-Hydroxy-2-succinylcyclohexa-2,4-diene-1-carboxylate. Reaction R08166. No gene is listed for this step.
4) (1R,6R)-6-Hydroxy-2-succinylcyclohexa-2,4-diene-1-carboxylate <=> 2-Succinylbenzoate. 2-Succinylbenzoate + H2O <=> (1R,6R)-6-Hydroxy-2-succinylcyclohexa-2,4-diene-1-carboxylate (R04031, EC 4.2.1.113). Catalysed by o-succinylbenzoate synthase: ykfB (BB050_03701).
5) 2-Succinylbenzoate <=> 2-Succinylbenzoyl-CoA. ATP + 2-Succinylbenzoate + CoA <=> AMP + Diphosphate + 2-Succinylbenzoyl-CoA (R04030, EC 6.2.1.26). Catalysed by o-succinylbenzoate---CoA ligase: menE (BB050_02819).
6) 2-Succinylbenzoyl-CoA <=> 1,4-Dihydroxy-2-naphthoyl-CoA. 2-Succinylbenzoyl-CoA <=> 1,4-Dihydroxy-2-naphthoyl-CoA + H2O (R07263, EC 4.1.3.36). Catalysed by naphthoate synthase: menB (BB050_03697).
7) 1,4-Dihydroxy-2-naphthoyl-CoA <=> 1,4-Dihydroxy-2-naphthoate. 1,4-Dihydroxy-2-naphthoyl-CoA + H2O <=> 1,4-Dihydroxy-2-naphthoate + CoA (R07262, EC 3.1.2.28). Catalysed by 1,4-dihydroxy-2-naphthoyl-CoA hydrolase: ydiI (BB050_02868).
8) 1,4-Dihydroxy-2-naphthoate + all-trans-Polyprenyl diphosphate <=> Demethylmenaquinol. all-trans-Polyprenyl diphosphate + 1,4-Dihydroxy-2-naphthoate <=> Demethylmenaquinol + Diphosphate + CO2 (R10757, EC 2.5.1.74). Catalysed by 1,4-dihydroxy-2-naphthoate polyprenyltransferase: menA (BB050_03698).
9) Demethylmenaquinol <=> Menaquinol. Demethylmenaquinol + S-Adenosyl-L-methionine <=> Menaquinol + S-Adenosyl-L-homocysteine (R09736, EC 2.1.1.163). Catalysed by demethylmenaquinone methyltransferase / 2-methoxy-6-polyprenyl-1,4-benzoquinol methylase: ubiE (BB050_01151).

Methionine biosynthesis, aspartate => homoserine => methionine (module M00017, partly present):
1) L-Aspartate <=> 4-Phospho-L-aspartate. Reaction R00480 (lysC, thrA_1, thrA_2), as in step 1 of module M00527.
2) 4-Phospho-L-aspartate <=> L-Aspartate 4-semialdehyde. Reaction R02291 (asd), as in step 2 of module M00527.
3) L-Aspartate 4-semialdehyde <=> L-Homoserine. Reaction R01773 (thrA_3, thrA_1, thrA_2), as in step 3 of module M00018. Alternatively: Reaction R01775 (thrA_3, thrA_1, thrA_2), as in step 3 of module M00018.
4) L-Homoserine <=> O-Succinyl-L-homoserine. Reaction R01777. No gene is listed for this step.
5) O-Succinyl-L-homoserine <=> L-Cystathionine. Reaction R03260. No gene is listed for this step.
6) From the product of step 3: L-Homoserine <=> O-Phospho-L-homoserine. Reaction R01771 (thrB), as in step 4 of module M00018.
7) O-Phospho-L-homoserine <=> L-Cystathionine. Reaction R13363. No gene is listed for this step.
8) L-Cystathionine <=> L-Homocysteine. L-Cystathionine + H2O <=> L-Homocysteine + Ammonia + Pyruvate (R01286, EC 4.4.1.13). Catalysed by cysteine-S-conjugate beta-lyase: metC (BB050_01853).
9) L-Homocysteine <=> L-Methionine. 5-Methyltetrahydrofolate + L-Homocysteine <=> Tetrahydrofolate + L-Methionine (R00946, EC 2.1.1.13). Catalysed by 5-methyltetrahydrofolate--homocysteine methyltransferase: metH_1 (BB050_01105), metH_2 (BB050_01107). Alternatively: 5-Methyltetrahydropteroyltri-L-glutamate + L-Homocysteine <=> Tetrahydropteroyltri-L-glutamate + L-Methionine (R04405, EC 2.1.1.14). Catalysed by 5-methyltetrahydropteroyltriglutamate--homocysteine methyltransferase: xecA1 (BB050_02808).

Cobalamin biosynthesis, cobyrinate a,c-diamide => cobalamin (module M00122, partly present):
1) Cob(II)yrinate a,c diamide <=> Adenosyl cobyrinate a,c diamide. 2 ATP + 2 Cob(II)yrinate a,c diamide + [Reduced NADPH---hemoprotein reductase] <=> 2 Triphosphate + 2 Adenosyl cobyrinate a,c diamide + [Oxidized NADPH---hemoprotein reductase] (R12184, EC 2.5.1.17). Catalysed by cob(I)alamin adenosyltransferase: yvqK (BB050_02563).
2) Adenosyl cobyrinate a,c diamide <=> Adenosyl cobyrinate hexaamide. Reaction R05225. No gene is listed for this step.
3) Adenosyl cobyrinate hexaamide <=> Adenosyl cobinamide. Reaction R07302. No gene is listed for this step.
4) Adenosyl cobinamide <=> Adenosyl cobinamide phosphate. Adenosyl cobinamide + ATP <=> Adenosyl cobinamide phosphate + ADP (R05221, EC 2.7.1.156). Catalysed by adenosylcobinamide kinase / adenosylcobinamide-phosphate guanylyltransferase: cobU (BB050_02419). Alternatively: Adenosyl cobinamide + GTP <=> Adenosyl cobinamide phosphate + GDP (R06558, EC 2.7.1.156). Catalysed by adenosylcobinamide kinase / adenosylcobinamide-phosphate guanylyltransferase: cobU.
5) Adenosyl cobinamide phosphate <=> Adenosine-GDP-cobinamide. Adenosyl cobinamide phosphate + GTP <=> Adenosine-GDP-cobinamide + Diphosphate (R05222, EC 2.7.7.62). Catalysed by adenosylcobinamide kinase / adenosylcobinamide-phosphate guanylyltransferase: cobU.
6) New starting compound: Dimethylbenzimidazole <=> N1-(5-Phospho-alpha-D-ribosyl)-5,6-dimethylbenzimidazole. Nicotinate D-ribonucleotide + Dimethylbenzimidazole <=> Nicotinate + N1-(5-Phospho-alpha-D-ribosyl)-5,6-dimethylbenzimidazole + H+ (R04148, EC 2.4.2.21). Catalysed by nicotinate-nucleotide--dimethylbenzimidazole phosphoribosyltransferase: cobT (BB050_02418).
7) N1-(5-Phospho-alpha-D-ribosyl)-5,6-dimethylbenzimidazole <=> alpha-Ribazole. N1-(5-Phospho-alpha-D-ribosyl)-5,6-dimethylbenzimidazole + H2O <=> alpha-Ribazole + Orthophosphate (R04594, EC 3.1.3.73). Catalysed by alpha-ribazole phosphatase: pspB (BB050_02415).
8) Adenosine-GDP-cobinamide + alpha-Ribazole <=> Cobamide coenzyme. Cobamide coenzyme + GMP <=> Adenosine-GDP-cobinamide + alpha-Ribazole (R05223, EC 2.7.8.26). Catalysed by adenosylcobinamide-GDP ribazoletransferase: cobS (BB050_02416).

Siroheme biosynthesis, glutamyl-tRNA => siroheme (module M00846, partly present):
1) L-Glutamyl-tRNA(Glu) <=> (S)-4-Amino-5-oxopentanoate. Reaction R04109 (hemA_1, hemA_2), as in step 2 of module M00121.
2) (S)-4-Amino-5-oxopentanoate <=> 5-Aminolevulinate. Reaction R02272 (hemL), as in step 3 of module M00121.
3) 5-Aminolevulinate <=> Porphobilinogen. Reaction R00036 (hemB), as in step 4 of module M00121.
4) Porphobilinogen <=> Hydroxymethylbilane. Reaction R00084 (hemC), as in step 5 of module M00121.
5) Hydroxymethylbilane <=> Uroporphyrinogen III. Reaction R03165 (BB050_01658, BB050_01962), as in step 6 of module M00121.
6) Uroporphyrinogen III <=> Precorrin 2. 2 S-Adenosyl-L-methionine + Uroporphyrinogen III <=> 2 S-Adenosyl-L-homocysteine + Precorrin 2 (R03194, EC 2.1.1.107). Catalysed by uroporphyrin-III C-methyltransferase: sumT_1 (BB050_01112), sumT_2 (BB050_02948).
7) Precorrin 2 <=> Sirohydrochlorin. Precorrin 2 + NAD+ <=> Sirohydrochlorin + NADH + H+ (R03947, EC 1.3.1.76). Catalysed by precorrin-2 dehydrogenase: cysG (BB050_01111).
8) Sirohydrochlorin <=> Siroheme. Reaction R02864. No gene is listed for this step.

NAD biosynthesis, tryptophan => quinolinate => NAD (module M00912, partly present):
1) L-Tryptophan <=> L-Formylkynurenine. L-Tryptophan + Oxygen <=> L-Formylkynurenine (R00678, EC 1.13.11.11). Catalysed by tryptophan 2,3-dioxygenase: kynA (BB050_01830).
2) L-Formylkynurenine <=> L-Kynurenine. Reaction R01959. No gene is listed for this step.
3) L-Kynurenine <=> 3-Hydroxy-L-kynurenine. L-Kynurenine + Oxygen + NADPH + H+ <=> 3-Hydroxy-L-kynurenine + NADP+ + H2O (R01960, EC 1.14.13.9). Catalysed by kynurenine 3-monooxygenase: kmo_1 (BB050_02031).
4) 3-Hydroxy-L-kynurenine <=> 3-Hydroxyanthranilate. 3-Hydroxy-L-kynurenine + H2O <=> 3-Hydroxyanthranilate + L-Alanine (R02668, EC 3.7.1.3). Catalysed by kynureninase: kynU_2 (BB050_02021).
5) 3-Hydroxyanthranilate <=> 2-Amino-3-carboxymuconate semialdehyde. 3-Hydroxyanthranilate + Oxygen <=> 2-Amino-3-carboxymuconate semialdehyde (R02665, EC 1.13.11.6). Catalysed by 3-hydroxyanthranilate 3,4-dioxygenase: nbaC (BB050_01403).
6) 2-Amino-3-carboxymuconate semialdehyde <=> Quinolinate. Quinolinate + H2O <=> 2-Amino-3-carboxymuconate semialdehyde (R04293). Non-enzymatic.
7) Quinolinate <=> Nicotinate D-ribonucleotide. Reaction R03348 (nadC), as in step 3 of module M00115.
8) Nicotinate D-ribonucleotide <=> Deamino-NAD+. Reaction R03005 (nadD), as in step 4 of module M00115.
9) Deamino-NAD+ <=> NAD+. Reaction R00189 (nadE), as in step 5 of module M00115.

Thiamine biosynthesis, prokaryotes, AIR (+ DXP/tyrosine) => TMP/TPP (module M00127, partly present):
1) Sulfur-carrier protein <=> Adenylyl-[sulfur-carrier protein]. Reaction R07459. No gene is listed for this step.
2) Adenylyl-[sulfur-carrier protein] <=> Thiocarboxy-[sulfur-carrier protein]. Reaction R07461. No gene is listed for this step.
3) New starting compound: L-Tyrosine <=> Iminoglycine. L-Tyrosine + S-Adenosyl-L-methionine + Reduced acceptor <=> Iminoglycine + 4-Cresol + 5'-Deoxyadenosine + L-Methionine + Acceptor (R10246, EC 4.1.99.19). Catalysed by 2-iminoacetate synthase: thiH (BB050_01015).
4) 1-Deoxy-D-xylulose 5-phosphate + Iminoglycine + Thiocarboxy-[sulfur-carrier protein] <=> 2-[(2R,5Z)-2-Carboxy-4-methylthiazol-5(2H)-ylidene]ethyl phosphate. 1-Deoxy-D-xylulose 5-phosphate + Iminoglycine + Thiocarboxy-[sulfur-carrier protein] <=> 2-[(2R,5Z)-2-Carboxy-4-methylthiazol-5(2H)-ylidene]ethyl phosphate + Sulfur-carrier protein + 2 H2O (R10247, EC 2.8.1.10). Catalysed by thiazole synthase: thiG (BB050_01014).
